Pathway: Microbial metabolism in diverse environments - Alteromonas mediterranea UM4b (part 1 of 2)
KEGG pathway amad01120
Organism: Alteromonas mediterranea UM4b (Prokaryotes > Bacteria > other Gammaproteobacteria > Alteromonas)
Derived from the reference map by orthology, which does not show that the pathway is active here.
Class: Pathway map

Methylcitrate cycle (module M00982, complete in this genome):
Step 1: Oxaloacetate + Propanoyl-CoA <=> 2-Methylcitrate. 2-Methylcitrate + CoA <=> Propanoyl-CoA + Oxaloacetate + H2O (R00931, EC 2.3.3.5). Catalysed by 2-methylcitrate synthase: I636_15030.
Step 2: 2-Methylcitrate <=> 2-Methyl-trans-aconitate. 2-Methylcitrate <=> 2-Methyl-trans-aconitate + H2O (R11263, EC 4.2.1.117). Catalysed by 2-methylcitrate dehydratase (2-methyl-trans-aconitate forming): I636_15035.
Step 3: 2-Methyl-trans-aconitate <=> (Z)-But-2-ene-1,2,3-tricarboxylate (R11264, EC 5.3.3.-). Catalysed by 2-methylaconitate isomerase: I636_15040.
Step 4: (Z)-But-2-ene-1,2,3-tricarboxylate <=> (2S,3R)-3-Hydroxybutane-1,2,3-tricarboxylate. (2S,3R)-3-Hydroxybutane-1,2,3-tricarboxylate <=> (Z)-But-2-ene-1,2,3-tricarboxylate + H2O (R04425, EC 4.2.1.99). Catalysed by aconitate hydratase 2 / 2-methylisocitrate dehydratase: I636_03625, I636_03645; aconitate hydratase A / 2-methylisocitrate dehydratase: I636_02010.
Step 5: (2S,3R)-3-Hydroxybutane-1,2,3-tricarboxylate <=> Succinate. (2S,3R)-3-Hydroxybutane-1,2,3-tricarboxylate <=> Pyruvate + Succinate (R00409, EC 4.1.3.30). Catalysed by isocitrate/methylisocitrate lyase: I636_13560; methylisocitrate lyase: prpB (I636_15025).
Step 6: Succinate <=> Fumarate. Quinone + Succinate <=> Hydroquinone + Fumarate (R02164, EC 1.3.5.1). Catalysed by succinate dehydrogenase flavoprotein subunit: sdhA (I636_09890); succinate dehydrogenase iron-sulfur subunit: I636_09895; succinate dehydrogenase cytochrome b subunit: I636_09880; succinate dehydrogenase membrane anchor subunit: I636_09885.
Step 7: Fumarate <=> (S)-Malate. (S)-Malate <=> Fumarate + H2O (R01082, EC 4.2.1.2). Catalysed by fumarate hydratase, class I: I636_10220; fumarate hydratase, class II: I636_15180.
Step 8: (S)-Malate <=> Oxaloacetate. (S)-Malate + NAD+ <=> Oxaloacetate + NADH + H+ (R00342, EC 1.1.1.37). Catalysed by malate dehydrogenase: I636_16625.

Pentose phosphate pathway, oxidative phase, glucose-6P => ribulose-5P (module M00006, complete in this genome):
Step 1: beta-D-Glucose 6-phosphate <=> D-Glucono-1,5-lactone 6-phosphate. beta-D-Glucose 6-phosphate + NADP+ <=> D-Glucono-1,5-lactone 6-phosphate + NADPH + H+ (R02736, EC 1.1.1.363, 1.1.1.49). Catalysed by glucose-6-phosphate 1-dehydrogenase: I636_11745, I636_11820. Alternatively: beta-D-Glucose 6-phosphate + NAD+ <=> D-Glucono-1,5-lactone 6-phosphate + NADH + H+ (R10907, EC 1.1.1.363). Catalysed by glucose-6-phosphate 1-dehydrogenase: I636_11745, I636_11820.
Step 2: D-Glucono-1,5-lactone 6-phosphate <=> 6-Phospho-D-gluconate. D-Glucono-1,5-lactone 6-phosphate + H2O <=> 6-Phospho-D-gluconate (R02035, EC 3.1.1.31). Catalysed by 6-phosphogluconolactonase: I636_11740, I636_11815.
Step 3: 6-Phospho-D-gluconate <=> D-Ribulose 5-phosphate. 6-Phospho-D-gluconate + NADP+ <=> D-Ribulose 5-phosphate + CO2 + NADPH + H+ (R01528, EC 1.1.1.44). Catalysed by 6-phosphogluconate dehydrogenase: I636_11695. Alternatively: 6-Phospho-D-gluconate + NAD+ <=> D-Ribulose 5-phosphate + CO2 + NADH + H+ (R10221, EC 1.1.1.343). Catalysed by 6-phosphogluconate dehydrogenase: I636_11695.

Entner-Doudoroff pathway, glucose-6P => glyceraldehyde-3P + pyruvate (module M00008, complete in this genome):
Step 1: beta-D-Glucose 6-phosphate <=> D-Glucono-1,5-lactone 6-phosphate. Reaction R02736 (I636_11745, I636_11820), as in step 1 of module M00006.
Step 2: D-Glucono-1,5-lactone 6-phosphate <=> 6-Phospho-D-gluconate. Reaction R02035 (I636_11740, I636_11815), as in step 2 of module M00006.
Step 3: 6-Phospho-D-gluconate <=> 2-Dehydro-3-deoxy-6-phospho-D-gluconate. 6-Phospho-D-gluconate <=> 2-Dehydro-3-deoxy-6-phospho-D-gluconate + H2O (R02036, EC 4.2.1.12). Catalysed by phosphogluconate dehydratase: I636_11735, I636_11810.
Step 4: 2-Dehydro-3-deoxy-6-phospho-D-gluconate <=> D-Glyceraldehyde 3-phosphate + Pyruvate (R05605, EC 4.1.2.14). Catalysed by 2-dehydro-3-deoxyphosphogluconate aldolase / (4S)-4-hydroxy-2-oxoglutarate aldolase: I636_11725, I636_11800.

Assimilatory sulfate reduction, sulfate => H2S (module M00176, complete in this genome):
Step 1: Sulfate <=> Adenylyl sulfate. ATP + Sulfate <=> Diphosphate + Adenylyl sulfate (R00529, EC 2.7.7.4). Catalysed by sulfate adenylyltransferase subunit 1: I636_06625, I636_06670; sulfate adenylyltransferase subunit 2: I636_06640, I636_06685.
Step 2: Adenylyl sulfate <=> 3'-Phosphoadenylyl sulfate. ATP + Adenylyl sulfate <=> ADP + 3'-Phosphoadenylyl sulfate (R00509, EC 2.7.1.25). Catalysed by adenylylsulfate kinase: I636_06635, I636_06680.
Step 3: 3'-Phosphoadenylyl sulfate <=> Sulfite. Thioredoxin + 3'-Phosphoadenylyl sulfate <=> Thioredoxin disulfide + Sulfite + Adenosine 3',5'-bisphosphate (R02021, EC 1.8.4.8). Catalysed by phosphoadenosine phosphosulfate reductase: I636_16185.
Step 4: Sulfite <=> Hydrogen sulfide. Hydrogen sulfide + 3 NADP+ + 3 H2O <=> Sulfite + 3 NADPH + 3 H+ (R00858, EC 1.8.1.2). Catalysed by sulfite reductase (NADPH) flavoprotein alpha-component: I636_16195; sulfite reductase (NADPH) hemoprotein beta-component: I636_16190.

Phosphate acetyltransferase-acetate kinase pathway, acetyl-CoA => acetate (module M00579, complete in this genome):
Step 1: Acetyl-CoA <=> Acetyl phosphate. Acetyl-CoA + Orthophosphate <=> CoA + Acetyl phosphate (R00230, EC 2.3.1.8). Catalysed by phosphate acetyltransferase: I636_07650.
Step 2: Acetyl phosphate <=> Acetate. ATP + Acetate <=> ADP + Acetyl phosphate (R00315, EC 2.7.2.1). Catalysed by acetate kinase: I636_07645, I636_15965.

Reductive pentose phosphate cycle (Calvin cycle) (module M00165, partly present):
Step 1: CO2 + D-Ribulose 1,5-bisphosphate <=> 3-Phospho-D-glycerate. Reaction R00024. No gene is listed for this step.
Step 2: 3-Phospho-D-glycerate <=> 3-Phospho-D-glyceroyl phosphate. ATP + 3-Phospho-D-glycerate <=> ADP + 3-Phospho-D-glyceroyl phosphate (R01512, EC 2.7.2.3). Catalysed by phosphoglycerate kinase: pgk (I636_04065).
Step 3: 3-Phospho-D-glyceroyl phosphate <=> D-Glyceraldehyde 3-phosphate. D-Glyceraldehyde 3-phosphate + Orthophosphate + NAD+ <=> 3-Phospho-D-glyceroyl phosphate + NADH + H+ (R01061, EC 1.2.1.12). Catalysed by glyceraldehyde 3-phosphate dehydrogenase (phosphorylating): I636_11680, I636_11715.
Step 4: D-Glyceraldehyde 3-phosphate <=> Glycerone phosphate (R01015, EC 5.3.1.1). Catalysed by triosephosphate isomerase (TIM): I636_09530.
Step 5: D-Glyceraldehyde 3-phosphate + Glycerone phosphate <=> D-Fructose 1,6-bisphosphate. D-Fructose 1,6-bisphosphate <=> Glycerone phosphate + D-Glyceraldehyde 3-phosphate (R01068, EC 4.1.2.13). Catalysed by fructose-bisphosphate aldolase, class I: I636_04070.
Step 6: D-Fructose 1,6-bisphosphate <=> D-Fructose 6-phosphate. D-Fructose 1,6-bisphosphate + H2O <=> D-Fructose 6-phosphate + Orthophosphate (R00762, EC 3.1.3.11). Catalysed by fructose-1,6-bisphosphatase I: I636_01015.
Step 7: D-Fructose 6-phosphate + D-Glyceraldehyde 3-phosphate <=> D-Erythrose 4-phosphate + D-Xylulose 5-phosphate (R01067, EC 2.2.1.1). Catalysed by transketolase: I636_04055, I636_18905.
Step 8: D-Erythrose 4-phosphate + Glycerone phosphate <=> Sedoheptulose 1,7-bisphosphate. Sedoheptulose 1,7-bisphosphate <=> Glycerone phosphate + D-Erythrose 4-phosphate (R01829, EC 4.1.2.13). Catalysed by fructose-bisphosphate aldolase, class I: I636_04070.
Step 9: From the product of step 7: D-Erythrose 4-phosphate + D-Fructose 6-phosphate <=> Sedoheptulose 7-phosphate + D-Glyceraldehyde 3-phosphate. Sedoheptulose 7-phosphate + D-Glyceraldehyde 3-phosphate <=> D-Erythrose 4-phosphate + D-Fructose 6-phosphate (R08575, EC 2.2.1.2). Catalysed by transaldolase: I636_18920.
Step 10: From the product of step 8: Sedoheptulose 1,7-bisphosphate <=> Sedoheptulose 7-phosphate. Reaction R01845. No gene is listed for this step.
Step 11: Sedoheptulose 7-phosphate + D-Glyceraldehyde 3-phosphate <=> D-Ribose 5-phosphate + D-Xylulose 5-phosphate (R01641, EC 2.2.1.1). Catalysed by transketolase: I636_04055, I636_18905.
Step 12: D-Ribose 5-phosphate <=> D-Ribulose 5-phosphate. Reaction R01056. No gene is listed for this step.
Step 13: From the product of step 11: D-Xylulose 5-phosphate <=> D-Ribulose 5-phosphate. D-Ribulose 5-phosphate <=> D-Xylulose 5-phosphate (R01529, EC 5.1.3.1). Catalysed by ribulose-phosphate 3-epimerase: I636_02285.
Step 14: D-Ribulose 5-phosphate <=> D-Ribulose 1,5-bisphosphate. ATP + D-Ribulose 5-phosphate <=> ADP + D-Ribulose 1,5-bisphosphate (R01523, EC 2.7.1.19). Catalysed by phosphoribulokinase: I636_18620.

Reductive citrate cycle (Arnon-Buchanan cycle) (module M00173, partly present):
Step 1: Acetyl-CoA <=> Pyruvate. Reaction R01196 or R10866. No gene is listed for this step.
Step 2: Pyruvate <=> Phosphoenolpyruvate. ATP + Pyruvate + H2O <=> AMP + Phosphoenolpyruvate + Orthophosphate (R00199, EC 2.7.9.2). Catalysed by pyruvate, water dikinase: I636_09260.
Step 3: Phosphoenolpyruvate <=> Oxaloacetate. Orthophosphate + Oxaloacetate <=> H2O + Phosphoenolpyruvate + CO2 (R00345, EC 4.1.1.31). Catalysed by phosphoenolpyruvate carboxylase: I636_16605.
Step 4: Oxaloacetate <=> (S)-Malate. Reaction R00342 (I636_16625), as in step 8 of module M00982.
Step 5: (S)-Malate <=> Fumarate. Reaction R01082 (I636_10220, I636_15180), as in step 7 of module M00982.
Step 6: Fumarate <=> Succinate. Reaction R02164 (sdhA, I636_09895, I636_09880, I636_09885), as in step 6 of module M00982.
Step 7: Succinate <=> Succinyl-CoA. ATP + Succinate + CoA <=> ADP + Orthophosphate + Succinyl-CoA (R00405, EC 6.2.1.5). Catalysed by succinyl-CoA synthetase alpha subunit: I636_09915; succinyl-CoA synthetase beta subunit: I636_09910.
Step 8: Succinyl-CoA <=> 2-Oxoglutarate. Reaction R01197. No gene is listed for this step.
Step 9: 2-Oxoglutarate <=> Isocitrate. Isocitrate + NADP+ <=> 2-Oxoglutarate + CO2 + NADPH + H+ (R00267, EC 1.1.1.42). Catalysed by isocitrate dehydrogenase: I636_09330.
Step 10: Isocitrate <=> cis-Aconitate. Isocitrate <=> cis-Aconitate + H2O (R01900, EC 4.2.1.3). Catalysed by aconitate hydratase 2 / 2-methylisocitrate dehydratase: I636_03625, I636_03645; aconitate hydratase A / 2-methylisocitrate dehydratase: I636_02010.
Step 11: cis-Aconitate <=> Citrate. Citrate <=> cis-Aconitate + H2O (R01325, EC 4.2.1.3). Catalysed by aconitate hydratase 2 / 2-methylisocitrate dehydratase: I636_03625, I636_03645; aconitate hydratase A / 2-methylisocitrate dehydratase: I636_02010.
Step 12: Citrate <=> (3S)-Citryl-CoA. Reaction R01322. No gene is listed for this step.
Step 13: (3S)-Citryl-CoA <=> Oxaloacetate + Acetyl-CoA. Reaction R00354. No gene is listed for this step.

Formaldehyde assimilation, serine pathway (module M00346, partly present):
Step 1: Glycine <=> L-Serine. 5,10-Methylenetetrahydrofolate + Glycine + H2O <=> Tetrahydrofolate + L-Serine (R00945, EC 2.1.2.1). Catalysed by glycine hydroxymethyltransferase: glyA (I636_12980).
Step 2: L-Serine <=> Hydroxypyruvate. L-Serine + Glyoxylate <=> Hydroxypyruvate + Glycine (R00588, EC 2.6.1.45). Catalysed by alanine-glyoxylate transaminase / serine-glyoxylate transaminase / serine-pyruvate transaminase: I636_10275.
Step 3: Hydroxypyruvate <=> D-Glycerate. D-Glycerate + NAD+ <=> Hydroxypyruvate + NADH + H+ (R01388, EC 1.1.1.29). Catalysed by glycerate dehydrogenase: I636_19160.
Step 4: D-Glycerate <=> 2-Phospho-D-glycerate. D-Glycerate + ATP <=> 2-Phospho-D-glycerate + ADP (R08572, EC 2.7.1.165). Catalysed by glycerate 2-kinase: I636_15055.
Step 5: 2-Phospho-D-glycerate <=> Phosphoenolpyruvate. 2-Phospho-D-glycerate <=> Phosphoenolpyruvate + H2O (R00658, EC 4.2.1.11). Catalysed by enolase 1/2/3: I636_04575.
Step 6: Phosphoenolpyruvate <=> Oxaloacetate. Reaction R00345 (I636_16605), as in step 3 of module M00173.
Step 7: Oxaloacetate <=> (S)-Malate. Reaction R00342 (I636_16625), as in step 8 of module M00982.
Step 8: (S)-Malate <=> L-Malyl-CoA. Reaction R01256. No gene is listed for this step.
Step 9: L-Malyl-CoA <=> Glyoxylate. Reaction R00473. No gene is listed for this step.
Step 10: Glyoxylate <=> Glycine. Reaction R00588 (I636_10275), as in step 2 of module M00346.

Dimethylsulfoniopropionate (DMSP) degradation, cleavage pathway, DMSP => acetyl-CoA (module M00991, partly present):
Step 1: S,S-Dimethyl-beta-propiothetin <=> Dimethyl sulfide + 3-Hydroxypropanoate. Reaction R13452. No gene is listed for this step.
Step 2: 3-Hydroxypropanoate <=> 3-Oxopropanoate (R13457). Catalysed by 3-hydroxypropionate dehydrogenase: I636_07535.
Step 3: 3-Oxopropanoate <=> Acetyl-CoA. 3-Oxopropanoate + CoA + NAD+ <=> Acetyl-CoA + CO2 + NADH + H+ (R00705, EC 1.2.1.18, 1.2.1.27). Catalysed by malonate-semialdehyde dehydrogenase (acetylating) / methylmalonate-semialdehyde dehydrogenase: I636_15845, I636_16485. Alternatively: 3-Oxopropanoate + CoA + NADP+ <=> Acetyl-CoA + CO2 + NADPH + H+ (R00706, EC 1.2.1.18). Catalysed by malonate-semialdehyde dehydrogenase (acetylating) / methylmalonate-semialdehyde dehydrogenase: I636_15845, I636_16485.

Assimilatory nitrate reduction, nitrate => ammonia (module M00531, partly present):
Step 1: Nitrate <=> Nitrite. Nitrite + Acceptor + H2O <=> Nitrate + Reduced acceptor (R00798, EC 1.7.99.-). Catalysed by assimilatory nitrate reductase catalytic subunit: I636_03325.
Step 2: Nitrite <=> Ammonia. Ammonia + 3 NAD+ + 2 H2O <=> Nitrite + 3 NADH + 3 H+ (R00787, EC 1.7.1.15). Catalysed by nitrite reductase (NADH) large subunit: I636_03315; nitrite reductase (NADH) small subunit: I636_03320.

Further reactions:
  Acetyl-CoA <=> Malonyl-CoA. ATP + Acetyl-CoA + HCO3- <=> ADP + Orthophosphate + Malonyl-CoA (R00742, EC 6.4.1.2). Catalysed by acetyl-CoA carboxylase, biotin carboxylase subunit: I636_18520; acetyl-CoA carboxylase carboxyl transferase subunit alpha: I636_04900; acetyl-CoA carboxylase carboxyl transferase subunit beta: I636_12270; acetyl-CoA carboxylase biotin carboxyl carrier protein: I636_18515.
  3-Hydroxypropionyl-CoA <=> Propenoyl-CoA. 3-Hydroxypropionyl-CoA <=> Propenoyl-CoA + H2O (R03045, EC 4.2.1.17). Catalysed by 3-hydroxyacyl-CoA dehydrogenase / enoyl-CoA hydratase / 3-hydroxybutyryl-CoA epimerase: fadJ (I636_06750); 3-hydroxyacyl-CoA dehydrogenase / enoyl-CoA hydratase / 3-hydroxybutyryl-CoA epimerase / enoyl-CoA isomerase: fadB (I636_02925).
  Propenoyl-CoA <=> Propanoyl-CoA. Propanoyl-CoA + NADP+ <=> Propenoyl-CoA + NADPH + H+ (R00919, EC 1.3.1.-). Catalysed by acrylyl-CoA reductase (NADPH): I636_12200.
  Crotonoyl-CoA <=> (S)-3-Hydroxybutanoyl-CoA. (S)-3-Hydroxybutanoyl-CoA <=> Crotonoyl-CoA + H2O (R03026, EC 4.2.1.17). Catalysed by 3-hydroxyacyl-CoA dehydrogenase / enoyl-CoA hydratase / 3-hydroxybutyryl-CoA epimerase: fadJ; 3-hydroxyacyl-CoA dehydrogenase / enoyl-CoA hydratase / 3-hydroxybutyryl-CoA epimerase / enoyl-CoA isomerase: fadB.
  (S)-3-Hydroxybutanoyl-CoA <=> Acetoacetyl-CoA. (S)-3-Hydroxybutanoyl-CoA + NAD+ <=> Acetoacetyl-CoA + NADH + H+ (R01975, EC 1.1.1.35). Catalysed by 3-hydroxyacyl-CoA dehydrogenase / enoyl-CoA hydratase / 3-hydroxybutyryl-CoA epimerase: fadJ; 3-hydroxyacyl-CoA dehydrogenase / enoyl-CoA hydratase / 3-hydroxybutyryl-CoA epimerase / enoyl-CoA isomerase: fadB; 3-hydroxyacyl-CoA dehydrogenase: I636_08895.
  Acetoacetyl-CoA <=> Acetyl-CoA. 2 Acetyl-CoA <=> CoA + Acetoacetyl-CoA (R00238, EC 2.3.1.16, 2.3.1.9). Catalysed by acetyl-CoA C-acetyltransferase: I636_08570, I636_08900; acetyl-CoA acyltransferase: I636_08900, fadA (I636_02920), fadI (I636_06745).
  2-Hydroxy-2,4-pentadienoate <=> 4-Hydroxy-2-oxopentanoate. 2-Hydroxy-2,4-pentadienoate + H2O <=> 4-Hydroxy-2-oxopentanoate (R02601, EC 4.2.1.80). Catalysed by 2-keto-4-pentenoate hydratase: I636_15935.
  Oxaloacetate + Acetyl-CoA <=> Citrate. Citrate + CoA <=> Acetyl-CoA + H2O + Oxaloacetate (R00351, EC 2.3.3.1, 2.3.3.5). Catalysed by citrate synthase: I636_09875; 2-methylcitrate synthase: I636_15030.
  Isocitrate <=> Oxalosuccinate. Isocitrate + NADP+ <=> Oxalosuccinate + NADPH + H+ (R01899, EC 1.1.1.42). Catalysed by isocitrate dehydrogenase: I636_09330.
  Oxalosuccinate <=> 2-Oxoglutarate. Oxalosuccinate <=> 2-Oxoglutarate + CO2 (R00268, EC 1.1.1.42). Catalysed by isocitrate dehydrogenase: I636_09330.
  2-Oxoglutarate <=> L-Glutamate. L-Glutamate + NADP+ + H2O <=> 2-Oxoglutarate + Ammonia + NADPH + H+ (R00248, EC 1.4.1.13, 1.4.1.4). Catalysed by glutamate dehydrogenase (NADP+): I636_09555, I636_14230; glutamate synthase (NADPH) large chain: gltB (I636_15100); glutamate synthase (NADPH) small chain: gltD (I636_15105).
  5-Oxopentanoate <=> Glutarate. 5-Oxopentanoate + NAD+ + H2O <=> Glutarate + NADH + H+ (R02401, EC 1.2.1.20). Catalysed by succinate-semialdehyde dehydrogenase / glutarate-semialdehyde dehydrogenase: I636_18735.
  L-Lysine <=> D-Lysine (R00460, EC 5.1.1.10). Catalysed by amino-acid racemase: I636_19005.
  alpha-D-Glucose 6-phosphate <=> beta-D-Glucose 6-phosphate (R02739, EC 5.1.3.15). Catalysed by glucose-6-phosphate 1-epimerase: I636_11720.
  5-Carboxy-2-pentenoyl-CoA <=> (3S)-3-Hydroxyadipyl-CoA. 5-Carboxy-2-pentenoyl-CoA + H2O <=> (3S)-3-Hydroxyadipyl-CoA (R06942, EC 4.2.1.17). Catalysed by 3-hydroxyacyl-CoA dehydrogenase / enoyl-CoA hydratase / 3-hydroxybutyryl-CoA epimerase: fadJ; 3-hydroxyacyl-CoA dehydrogenase / enoyl-CoA hydratase / 3-hydroxybutyryl-CoA epimerase / enoyl-CoA isomerase: fadB.
  (3S)-3-Hydroxyadipyl-CoA <=> 3-Oxoadipyl-CoA. (3S)-3-Hydroxyadipyl-CoA + NAD+ <=> 3-Oxoadipyl-CoA + NADH + H+ (R06941, EC 1.1.1.35). Catalysed by 3-hydroxyacyl-CoA dehydrogenase / enoyl-CoA hydratase / 3-hydroxybutyryl-CoA epimerase: fadJ; 3-hydroxyacyl-CoA dehydrogenase / enoyl-CoA hydratase / 3-hydroxybutyryl-CoA epimerase / enoyl-CoA isomerase: fadB.
  3-Oxoadipyl-CoA <=> Succinyl-CoA. Succinyl-CoA + Acetyl-CoA <=> CoA + 3-Oxoadipyl-CoA (R00829, EC 2.3.1.16). Catalysed by acetyl-CoA acyltransferase: I636_08900, fadA, fadI.
  Acetate <=> Acetyl-CoA. ATP + Acetate + CoA <=> AMP + Diphosphate + Acetyl-CoA (R00235, EC 6.2.1.1). Catalysed by acetyl-CoA synthetase: I636_16740.
  5,10-Methylenetetrahydrofolate <=> 5-Methyltetrahydrofolate. 5-Methyltetrahydrofolate + NAD+ <=> 5,10-Methylenetetrahydrofolate + NADH + H+ (R07168, EC 1.5.1.54). Catalysed by methylenetetrahydrofolate reductase (NADH): I636_17500.
  (2R)-3-Sulfolactate <=> 3-Sulfopyruvate. (2R)-3-Sulfolactate + NAD+ <=> 3-Sulfopyruvate + NADH + H+ (R07136, EC 1.1.1.37). Catalysed by malate dehydrogenase: I636_16625.
  L-Aspartate <=> 4-Phospho-L-aspartate. ATP + L-Aspartate <=> ADP + 4-Phospho-L-aspartate (R00480, EC 2.7.2.4). Catalysed by aspartate kinase: I636_03655; bifunctional aspartokinase / homoserine dehydrogenase 1: thrA (I636_14820).
  4-Phospho-L-aspartate <=> L-Aspartate 4-semialdehyde. L-Aspartate 4-semialdehyde + Orthophosphate + NADP+ <=> 4-Phospho-L-aspartate + NADPH + H+ (R02291, EC 1.2.1.11). Catalysed by aspartate-semialdehyde dehydrogenase: I636_07095, I636_12285.
  D-Fructose 6-phosphate <=> D-Fructose 1,6-bisphosphate. ATP + D-Fructose 6-phosphate <=> ADP + D-Fructose 1,6-bisphosphate (R00756, EC 2.7.1.11). Catalysed by 6-phosphofructokinase 1: I636_10120.
  Oxaloacetate <=> Phosphoenolpyruvate. ATP + Oxaloacetate <=> ADP + Phosphoenolpyruvate + CO2 (R00341, EC 4.1.1.49). Catalysed by phosphoenolpyruvate carboxykinase (ATP): I636_18655.
  (S)-Malate <=> Pyruvate + CO2. (S)-Malate + NADP+ <=> Pyruvate + CO2 + NADPH + H+ (R00216, EC 1.1.1.40). Catalysed by malate dehydrogenase (oxaloacetate-decarboxylating)(NADP+): I636_17490.
  3-(Methylthio)propanoyl-CoA <=> 3-(Methylthio)acryloyl-CoA. 3-(Methylthio)propanoyl-CoA + Acceptor <=> 3-(Methylthio)acryloyl-CoA + Reduced acceptor (R11130, EC 1.3.99.41). Catalysed by 3-(methylsulfanyl)propanoyl-CoA dehydrogenase: I636_03400, I636_08905, I636_11770.
  Acetaldehyde <=> Acetate. Acetaldehyde + NAD+ + H2O <=> Acetate + NADH + H+ (R00710, EC 1.2.1.3). Catalysed by aldehyde dehydrogenase (NAD+): I636_02690.
  Acetaldehyde <=> Acetate. Acetaldehyde + NADP+ + H2O <=> Acetate + NADPH + H+ (R00711, EC 1.2.1.-). Catalysed by aldehyde dehydrogenase: I636_15825.
  Glycolate <=> Glyoxylate. Glycolate + NAD+ <=> Glyoxylate + NADH + H+ (R00717, EC 1.1.1.29). Catalysed by glycerate dehydrogenase: I636_19160.
  Fumarate + Acetoacetate <=> 4-Fumarylacetoacetate. Acetoacetate + Fumarate <=> 4-Fumarylacetoacetate + H2O (R01364, EC 3.7.1.2). Catalysed by fumarylacetoacetate (FAA) hydrolase: I636_05570.
  (S)-Malate <=> Glyoxylate. (S)-Malate + CoA <=> Acetyl-CoA + H2O + Glyoxylate (R00472, EC 2.3.3.9). Catalysed by malate synthase: I636_13570.
  Pyruvate <=> Phosphoenolpyruvate. ATP + Pyruvate <=> ADP + Phosphoenolpyruvate (R00200, EC 2.7.1.40). Catalysed by pyruvate kinase: I636_11755, I636_11830.
  Pyruvate <=> Acetyl-CoA. Pyruvate + CoA + NAD+ <=> Acetyl-CoA + CO2 + NADH + H+ (R00209, EC 1.2.1.104). Catalysed by pyruvate dehydrogenase E1 component: aceE (I636_14405); dihydrolipoyl dehydrogenase: I636_06025, I636_14395; pyruvate dehydrogenase E2 component (dihydrolipoyllysine-residue acetyltransferase): I636_14400.
  Succinate semialdehyde <=> Succinate. Succinate semialdehyde + NAD+ + H2O <=> Succinate + NADH + H+ (R00713, EC 1.2.1.16). Catalysed by succinate-semialdehyde dehydrogenase / glutarate-semialdehyde dehydrogenase: I636_18735.
  Succinate semialdehyde <=> Succinate. Succinate semialdehyde + NADP+ + H2O <=> Succinate + NADPH + H+ (R00714, EC 1.2.1.16, 1.2.1.79). Catalysed by succinate-semialdehyde dehydrogenase / glutarate-semialdehyde dehydrogenase: I636_18735.
  L-Glutamate <=> L-Glutamine. 2 L-Glutamate + NADP+ <=> L-Glutamine + 2-Oxoglutarate + NADPH + H+ (R00114, EC 1.4.1.13). Catalysed by glutamate synthase (NADPH) large chain: gltB; glutamate synthase (NADPH) small chain: gltD.
  L-Glutamate <=> 2-Oxoglutarate. L-Glutamate + NAD+ + H2O <=> 2-Oxoglutarate + Ammonia + NADH + H+ (R00243, EC 1.4.1.2). Catalysed by glutamate dehydrogenase: I636_10345.
  2-Oxoglutarate <=> Succinyl-CoA. 2-Oxoglutarate + CoA + NAD+ <=> Succinyl-CoA + CO2 + NADH + H+ (R08549, EC 1.2.1.105). Catalysed by 2-oxoglutarate dehydrogenase E1 component: sucA (I636_09900); dihydrolipoyl dehydrogenase: I636_06025, I636_14395; 2-oxoglutarate dehydrogenase E2 component (dihydrolipoamide succinyltransferase): I636_09905.
  L-Glutamate <=> 4-Aminobutanoate. L-Glutamate <=> 4-Aminobutanoate + CO2 (R00261, EC 4.1.1.15). Catalysed by glutamate decarboxylase: I636_17605.
  L-Glutamate <=> L-Glutamyl-tRNA(Glu). tRNA(Glu) + L-Glutamate + ATP <=> L-Glutamyl-tRNA(Glu) + Diphosphate + AMP (R05578, EC 6.1.1.17). Catalysed by glutamyl-tRNA synthetase: I636_07320.
  L-Glutamyl-tRNA(Glu) <=> (S)-4-Amino-5-oxopentanoate. L-Glutamyl-tRNA(Glu) + NADPH + H+ <=> (S)-4-Amino-5-oxopentanoate + tRNA(Glu) + NADP+ (R04109, EC 1.2.1.70). Catalysed by glutamyl-tRNA reductase: I636_07810.
  (S)-4-Amino-5-oxopentanoate <=> 5-Aminolevulinate. 5-Aminolevulinate <=> (S)-4-Amino-5-oxopentanoate (R02272, EC 5.4.3.8). Catalysed by glutamate-1-semialdehyde 2,1-aminomutase: I636_02200.
  5-Aminolevulinate <=> Porphobilinogen. 2 5-Aminolevulinate <=> Porphobilinogen + 2 H2O (R00036, EC 4.2.1.24). Catalysed by porphobilinogen synthase: I636_02590.
